AGORA2 Staphylococcus aureus subsp aureus MRGR3, a genome-scale metabolic model of Staphylococcus aureus subsp aureus MRGR3: subsystems with one or two reactions

Polycyclic aromatic hydrocarbon degradation
1. Salicylate hydroxylase (EC 1.14.13.1)
   1-Hydroxy-2-naphthoate + 2 H+ + NADH + O2 → 1,2-Naphthalenediol + CO2 + H2O + NAD+  (cytosol)
   Genes: MRGR3_RS12185
2. salicylate,NADH:oxygen oxidoreductase (1-hydroxylating, decarboxylating), EC 1.14.13.1
   H+ + NADH + O2 + Salicylic acid, o-Hydroxybenzoic acid → Catechol + CO2 + H2O + NAD+  (cytosol)
   Genes: MRGR3_RS12185

Benzoate degradation
1. 4-oxalocrotonate tautomerase, EC 5.3.2.6
   2-Hydroxymuconate ⇌ 4-Oxalocrotonate  (cytosol)
   Genes: MRGR3_RS08835

Aminobenzoate degradation
1. 4-Nitrophenyl phosphate phosphohydrolase, EC 3.1.3.1, 3.1.3.2, 3.1.3.41
   4-nitrophenyl phosphate(2-) + H2O → H+ + phosphate + 4-Hydroxynitrobenzene, p-Nitrophenol  (cytosol)
   Genes: MRGR3_RS09525
2. Acylamide aminohydrolase, EC 3.5.1.4
   Benzamide + H2O → benzoate + Ammonium  (cytosol)
   Genes: MRGR3_RS09865

Methane metabolism
1. D-arabino-3-Hexulose 6-phosphate formaldehyde-lyase, EC 4.1.2.43
   formaldehyde + D-ribulose 5-phosphate(2-) ⇌ D-arabino-6-Phospho-hex-3-ulose  (cytosol)
   Genes: MRGR3_RS15510
2. 6-phospho-3-hexuloisomerase, EC 5.3.1.27
   D-arabino-6-Phospho-hex-3-ulose ⇌ D-Fructose 6-phosphate  (cytosol)
   Genes: MRGR3_RS15515

Oxidative phosphorylation
1. Cytochrome Cbb3 oxidase (Ubiquinol), EC 1.10.3.10
   4 H+ [cytosol] + 0.5 O2 [cytosol] + Ubiquinol-8 [cytosol] → H2O [cytosol] + 4 H+ [extracellular space] + Ubiquinone-8 [cytosol]
   Genes: 1137133.3.1450_10.peg or 1137133.3.1451_9.peg or 1137133.3.1452_11.peg or 1137133.3.1453_12.peg
2. Inorganic Diphosphatase, EC 3.6.1.1
   H2O + Diphosphate → H+ + 2 phosphate  (cytosol)
   Genes: MRGR3_RS10680

tRNA Charging
1. glutamyl-tRNA reductase, EC 1.2.1.70
   L-Glutamyl-tRNA(Glu) + H+ + NADPH → L-Glutamate 1-semialdehyde + NADP+ + tRNA (Glu)  (cytosol)
   Genes: MRGR3_RS13980
2. Glutamyl-tRNA synthetase, EC 6.1.1.17
   ATP + L-glutamate + tRNA (Glu) → AMP + L-Glutamyl-tRNA(Glu) + Diphosphate  (cytosol)
   Genes: MRGR3_RS08645

Miscellaneous
1. Carboxylic Acid Dissociation, EC 4.2.1.1
   CO2 + H2O ⇌ H+ + Bicarbonate  (cytosol)

Selenoamino acid metabolism
1. Cystathionine Gamma-Lyase, EC 4.4.1.1
   H2O + selenomethionine ⇌ 2-Oxobutanoate + Methaneselenol + Ammonium  (cytosol)
   Genes: 1137133.3.2290.peg

Biosynthesis of siderophore group nonribosomal peptides
1. isochorismatase, EC 3.3.2.1
   H2O + Isochorismate → 2,3-Dihydro-2,3-dihydroxybenzoate + Pyruvate  (cytosol)
   Genes: MRGR3_RS05475

Nitrogen metabolism
1. nitric oxide dioxygenase, EC 1.14.12.17
   NADH + 2 Nitric oxide + 2 O2 → H+ + NAD+ + 2 Nitrate  (cytosol)
   Genes: 1137133.3.2685_88.peg
2. nitric oxide dioxygenase, EC 1.14.12.17
   NADPH + 2 Nitric oxide + 2 O2 → H+ + NADP+ + 2 Nitrate  (cytosol)
   Genes: 1137133.3.2685_88.peg

Lipoate metabolism
1. RE1944, EC 2.3.1.65
   ATP + Lipoate ⇌ lipoyl-AMP(1-) + Diphosphate  (cytosol)
   Genes: MRGR3_RS06710 or MRGR3_RS11225

Sulfur metabolism
1. sulfite reductase (NADPH2), EC 1.8.1.2
   5 H+ + 3 NADPH + Sulfite → 3 H2O + Hydrogen sulfide + 3 NADP+  (cytosol)
   Genes: 1137133.3.1079_15.peg
2. Thioredoxin reductase (EC 1.8.1.9)
   H+ + NADPH + Oxidized thioredoxin ⇌ NADP+ + Reduced thioredoxin  (cytosol)
   Genes: MRGR3_RS15405 or MRGR3_RS12125 or MRGR3_RS17035

Others
1. Peptide-methionine thioredoxin-disulfide S-oxidoreductase
   H2O + Peptide-L-methionine + Oxidized thioredoxin ⇌ Peptide-L-methionine (R)-S-oxide + Reduced thioredoxin  (cytosol)
   Genes: MRGR3_RS17335